Organism: Saccharomyces cerevisiae S288C
Source: YMDB

Reactions of these enzymes among the pathway's metabolites
1. PA(14:1(9Z)/15:1(11Z)) + Hydrogen Ion + Cytidine triphosphate => Pyrophosphate + CDP-DG(14:1(9Z)/15:1(11Z)); enzyme: Phosphatidate cytidylyltransferase (CDS1), Phosphatidate cytidylyltransferase, mitochondrial (TAM41)
2. CDP-DG(14:1(9Z)/15:1(11Z)) + Glycerol 3-phosphate => PGP(16:0/16:0) + Hydrogen Ion + Cytidine monophosphate; enzyme: CDP-diacylglycerol--glycerol-3-phosphate 3-phosphatidyltransferase (PGS1)
3. PGP(16:0/16:0) + water => phosphate + PG(16:0/16:0); enzyme: Phosphatidylglycerophosphatase GEP4, mitochondrial (GEP4)
4. PG(16:0/16:0) + CDP-DG(15:1(9Z)/16:1(9Z)) => Cytidine monophosphate + Hydrogen Ion + CL(14:1(9Z)/15:1(11Z)/15:1(9Z)/16:1(9Z)); enzyme: Cardiolipin synthase (CRD1)
5. CL(14:1(9Z)/15:1(11Z)/15:1(9Z)/16:1(9Z)) => 1-MLCL(0:0/16:0/16:0/16:0); enzyme: Cld1p (N1P9W4)
6. 2-MLCL(16:0/16:0/16:0/0:0) => CL(14:1(9Z)/15:1(11Z)/15:1(9Z)/16:1(9Z)); enzyme: Taz1p (N1NWI7)

Proteins
Probable 1-acyl-sn-glycerol-3-phosphate acyltransferase (SLC1, YDL052C, P33333); Glycerol-3-phosphate O-acyltransferase 1 (GPT1, YBL011W, P32784); Glycerol-3-phosphate O-acyltransferase 2 (GPT2, YKR067W, P36148); Lysophospholipid acyltransferase (ALE1, YOR175C, Q08548); CDP-diacylglycerol--glycerol-3-phosphate 3-phosphatidyltransferase (PGS1, YCL004W, P25578); Phosphatidate cytidylyltransferase (CDS1, YBR029C, P38221); Cardiolipin synthase (CRD1, YDL142C, Q07560); Lipase 5 (TGL5, YOR081C, Q12043); Lipase 4 (TGL4, YKR089C, P36165); Phosphatidylglycerophosphatase GEP4, mitochondrial (GEP4, YHR100C, P38812); Taz1p (N1NWI7); Cld1p (N1P9W4); Mitochondrial distribution and morphology protein 35 (MDM35, YKL053C-A, O60200); Mitochondrial distribution and morphology protein 10 (MDM10, YAL010C, P18409); Maintenance of mitochondrial morphology protein 1 (MMM1, YLL006W, P41800); Mitochondrial distribution and morphology protein 34 (MDM34, YGL219C, P53083); Phosphatidate cytidylyltransferase, mitochondrial (TAM41, YGR046W, P53230); Protein UPS1, mitochondrial (UPS1, YLR193C, Q05776); Lysophosphatidic acid:oleoyl-CoA acyltransferase 1 (LOA1, YPR139C, Q06508); Mitochondrial distribution and morphology protein 12 (MDM12, YOL009C, Q92328)

Metabolites
Coenzyme A; Glycerol 3-phosphate; Pyrophosphate; LPA(16:0/0:0); Cytidine triphosphate; Palmityl-CoA; Dihydroxyacetone phosphate; Cytidine monophosphate; NADPH; NADP; hexadec-2-enoyl-CoA; palmitoyl-CoA; hydron; water; phosphate; PA(16:0/16:1(9Z)); CL(14:1(9Z)/15:1(11Z)/15:1(9Z)/16:1(9Z)); 1-MLCL(0:0/16:0/16:0/16:0); 2-MLCL(16:0/16:0/16:0/0:0); CDP-DG(14:1(9Z)/15:1(11Z)); CDP-DG(15:1(9Z)/16:1(9Z)); PA(14:1(9Z)/15:1(11Z)); PGP(16:0/16:0); PG(16:0/16:0); Glycerone phosphate

Pathway: Cardiolipin Biosynthesis CL(14:1(9Z)/15:1(11Z)/15:1(9Z)/16:1(9Z)) (PW010836)